A KEGG organism pathway
Organism: Geobacillus sp. WCH70 (Prokaryotes > Bacteria > Bacilli > Geobacillus)
Genes are placed on KEGG's reference pathway by orthology. The organism may not use every step.

Reaction sequence 1 (genes listed for only part of it)
Step 1: GTP => Formamidopyrimidine nucleoside triphosphate. GTP + H2O <=> Formamidopyrimidine nucleoside triphosphate (R00428, EC 3.5.4.16). Catalysed by GTP cyclohydrolase IA: GWCH70_2153.
Step 2: Formamidopyrimidine nucleoside triphosphate => 2,5-Diaminopyrimidine nucleoside triphosphate. Formamidopyrimidine nucleoside triphosphate + H2O <=> 2,5-Diaminopyrimidine nucleoside triphosphate + Formate (R05046, EC 3.5.4.16). Catalysed by GTP cyclohydrolase IA: GWCH70_2153.
Step 3: 2,5-Diaminopyrimidine nucleoside triphosphate <=> 2,5-Diamino-6-(5'-triphosphoryl-3',4'-trihydroxy-2'-oxopentyl)-amino-4-oxopyrimidine (R05048, EC 3.5.4.16). Catalysed by GTP cyclohydrolase IA: GWCH70_2153.
Step 4: 2,5-Diamino-6-(5'-triphosphoryl-3',4'-trihydroxy-2'-oxopentyl)-amino-4-oxopyrimidine => 7,8-Dihydroneopterin 3'-triphosphate. 7,8-Dihydroneopterin 3'-triphosphate + H2O <=> 2,5-Diamino-6-(5'-triphosphoryl-3',4'-trihydroxy-2'-oxopentyl)-amino-4-oxopyrimidine (R04639, EC 3.5.4.16). Catalysed by GTP cyclohydrolase IA: GWCH70_2153.
Step 5: 7,8-Dihydroneopterin 3'-triphosphate => Dihydroneopterin phosphate. Reaction R04638. No gene is listed for this step.
Step 6: Dihydroneopterin phosphate => 7,8-Dihydroneopterin. Reaction R04621. No gene is listed for this step.
* Alternative to steps 5-6: 7,8-Dihydroneopterin 3'-triphosphate => 7,8-Dihydroneopterin. 7,8-Dihydroneopterin 3'-triphosphate + 3 H2O <=> 7,8-Dihydroneopterin + 3 Orthophosphate (R04620, EC 3.1.3.1). Catalysed by alkaline phosphatase: GWCH70_1480.
Step 7: 7,8-Dihydroneopterin => 6-(Hydroxymethyl)-7,8-dihydropterin. 7,8-Dihydroneopterin <=> Glycolaldehyde + 6-(Hydroxymethyl)-7,8-dihydropterin (R03504, EC 4.1.2.25). Catalysed by 7,8-dihydroneopterin aldolase/epimerase/oxygenase: GWCH70_0073.
Step 8: 6-(Hydroxymethyl)-7,8-dihydropterin => 6-Hydroxymethyl-7,8-dihydropterin diphosphate. ATP + 6-(Hydroxymethyl)-7,8-dihydropterin <=> AMP + 6-Hydroxymethyl-7,8-dihydropterin diphosphate (R03503, EC 2.7.6.3). Catalysed by 2-amino-4-hydroxy-6-hydroxymethyldihydropteridine diphosphokinase: GWCH70_0074.
Step 9: From the product of step 7: 6-(Hydroxymethyl)-7,8-dihydropterin => Dihydropteroate. 6-(Hydroxymethyl)-7,8-dihydropterin + 4-Aminobenzoate <=> Dihydropteroate + H2O (R03066, EC 2.5.1.15). Catalysed by dihydropteroate synthase: GWCH70_0072.
Step 10: From the product of step 8: 6-Hydroxymethyl-7,8-dihydropterin diphosphate => Dihydropteroate. 6-Hydroxymethyl-7,8-dihydropterin diphosphate + 4-Aminobenzoate <=> Diphosphate + Dihydropteroate (R03067, EC 2.5.1.15). Catalysed by dihydropteroate synthase: GWCH70_0072.
Step 11: Dihydropteroate => Dihydrofolate. ATP + Dihydropteroate + L-Glutamate <=> ADP + Orthophosphate + Dihydrofolate (R02237, EC 6.3.2.12, 6.3.2.17). Catalysed by dihydrofolate synthase / folylpolyglutamate synthase: GWCH70_2572.
Step 12: Dihydrofolate <=> Tetrahydrofolate. Tetrahydrofolate + NAD+ <=> Dihydrofolate + NADH + H+ (R00936, EC 1.5.1.3). Catalysed by dihydrofolate reductase: GWCH70_1582. Alternatively: Tetrahydrofolate + NADP+ <=> Dihydrofolate + NADPH + H+ (R00939, EC 1.5.1.3). Catalysed by dihydrofolate reductase: GWCH70_1582.

Reaction sequence 2 (genes listed for only part of it)
Step 1: GTP => Formamidopyrimidine nucleoside triphosphate. Reaction R00428 (GWCH70_2153), as in step 1 of reaction sequence 1.
Step 2: Formamidopyrimidine nucleoside triphosphate => 2,5-Diaminopyrimidine nucleoside triphosphate. Reaction R05046 (GWCH70_2153), as in step 2 of reaction sequence 1.
Step 3: 2,5-Diaminopyrimidine nucleoside triphosphate => 2,5-Diamino-6-(5'-triphosphoryl-3',4'-trihydroxy-2'-oxopentyl)-amino-4-oxopyrimidine. Reaction R05048 (GWCH70_2153), as in step 3 of reaction sequence 1.
Step 4: 2,5-Diamino-6-(5'-triphosphoryl-3',4'-trihydroxy-2'-oxopentyl)-amino-4-oxopyrimidine => 7,8-Dihydroneopterin 3'-triphosphate. Reaction R04639 (GWCH70_2153), as in step 4 of reaction sequence 1.
Step 5: 7,8-Dihydroneopterin 3'-triphosphate => 6-Carboxy-5,6,7,8-tetrahydropterin. 7,8-Dihydroneopterin 3'-triphosphate + H2O <=> 6-Carboxy-5,6,7,8-tetrahydropterin + Acetaldehyde + Triphosphate (R09959, EC 4.1.2.50). Catalysed by 6-pyruvoyltetrahydropterin/6-carboxytetrahydropterin synthase: GWCH70_0895.
Step 6: 6-Carboxy-5,6,7,8-tetrahydropterin => 7-Carboxy-7-carbaguanine. 6-Carboxy-5,6,7,8-tetrahydropterin <=> 7-Carboxy-7-carbaguanine + Ammonia (R10002, EC 4.3.99.3). Catalysed by 7-carboxy-7-deazaguanine synthase: GWCH70_0896.
Step 7: 7-Carboxy-7-carbaguanine => 7-Cyano-7-carbaguanine. 2 ATP + Ammonia + 7-Carboxy-7-carbaguanine <=> 2 AMP + 2 Diphosphate + 7-Cyano-7-carbaguanine (R09978, EC 6.3.4.20). Catalysed by 7-cyano-7-deazaguanine synthase: GWCH70_0894.
Step 8: 7-Cyano-7-carbaguanine => 7-Aminomethyl-7-carbaguanine. Reaction R07605. No gene is listed for this step.

Reaction sequence 3 (genes listed for only part of it)
Step 1: GTP => (8S)-3',8-Cyclo-7,8-dihydroguanosine 5'-triphosphate. GTP + S-Adenosyl-L-methionine + Reduced acceptor <=> (8S)-3',8-Cyclo-7,8-dihydroguanosine 5'-triphosphate + 5'-Deoxyadenosine + L-Methionine + Acceptor (R09394, EC 4.1.99.22). Catalysed by GTP 3',8-cyclase: GWCH70_0729, GWCH70_1351.
Step 2: (8S)-3',8-Cyclo-7,8-dihydroguanosine 5'-triphosphate => Precursor Z. (8S)-3',8-Cyclo-7,8-dihydroguanosine 5'-triphosphate + H2O <=> Precursor Z + Diphosphate (R11372, EC 4.6.1.17). Catalysed by cyclic pyranopterin monophosphate synthase: GWCH70_0223.
Step 3: Precursor Z => Molybdopterin. Precursor Z + 2 Thiocarboxy-[sulfur-carrier protein] <=> Molybdopterin + 2 Sulfur-carrier protein (R09395, EC 2.8.1.12). Catalysed by molybdopterin synthase catalytic subunit: GWCH70_1350, GWCH70_0733.
Step 4: Molybdopterin => Adenylated molybdopterin. Reaction R09726. No gene is listed for this step.
Step 5: Adenylated molybdopterin => Molybdoenzyme molybdenum cofactor. Adenylated molybdopterin + Molybdate <=> Molybdoenzyme molybdenum cofactor + AMP + H2O (R09735, EC 2.10.1.1). Catalysed by molybdopterin molybdotransferase: GWCH70_0731.

Further reactions
* GTP => 2,5-Diamino-6-(5-phospho-D-ribosylamino)pyrimidin-4(3H)-one. GTP + 4 H2O <=> Formate + 2,5-Diamino-6-(5-phospho-D-ribosylamino)pyrimidin-4(3H)-one + 2 Orthophosphate (R00425, EC 3.5.4.25). Catalysed by 3,4-dihydroxy 2-butanone 4-phosphate synthase / GTP cyclohydrolase II: GWCH70_2237.
* 7,8-Dihydroneopterin 3'-triphosphate => 6-Pyruvoyltetrahydropterin. 7,8-Dihydroneopterin 3'-triphosphate <=> 6-Pyruvoyltetrahydropterin + Triphosphate (R04286, EC 4.2.3.12). Catalysed by 6-pyruvoyltetrahydropterin/6-carboxytetrahydropterin synthase: GWCH70_0895.
* 7,8-Dihydroneopterin => 7,8-Dihydroxanthopterin. 7,8-Dihydroneopterin + Oxygen <=> 7,8-Dihydroxanthopterin + Formate + Glycolaldehyde (R11037, EC 1.13.11.81). Catalysed by 7,8-dihydroneopterin aldolase/epimerase/oxygenase: GWCH70_0073.
* 7,8-Dihydroneopterin <=> 7,8-Dihydromonapterin (R11073, EC 5.1.99.8). Catalysed by 7,8-dihydroneopterin aldolase/epimerase/oxygenase: GWCH70_0073.
* Dihydrofolate <=> Folate. Dihydrofolate + NAD+ <=> Folate + NADH + H+ (R02235, EC 1.5.1.3). Catalysed by dihydrofolate reductase: GWCH70_1582.
* Folate => Tetrahydrofolate. Tetrahydrofolate + 2 NAD+ <=> Folate + 2 NADH + 2 H+ (R00937, EC 1.5.1.3). Catalysed by dihydrofolate reductase: GWCH70_1582.
* Tetrahydrofolate <=> THF-L-glutamate. ATP + Tetrahydrofolate + L-Glutamate <=> ADP + Orthophosphate + THF-L-glutamate (R00942, EC 6.3.2.17). Catalysed by dihydrofolate synthase / folylpolyglutamate synthase: GWCH70_2572.
* Folate => Tetrahydrofolate. Tetrahydrofolate + 2 NADP+ <=> Folate + 2 NADPH + 2 H+ (R00940, EC 1.5.1.3). Catalysed by dihydrofolate reductase: GWCH70_1582.
* Dihydrofolate <=> Folate. Dihydrofolate + NADP+ <=> Folate + NADPH + H+ (R02236, EC 1.5.1.3). Catalysed by dihydrofolate reductase: GWCH70_1582.
* 4a-Hydroxytetrahydrobiopterin => Dihydrobiopterin. 4a-Hydroxytetrahydrobiopterin <=> Dihydrobiopterin + H2O (R04734, EC 4.2.1.96). Catalysed by 4a-hydroxytetrahydrobiopterin dehydratase: GWCH70_1438.
* 7,8-Dihydrobiopterin => Tetrahydrobiopterin. Tetrahydrobiopterin + NADP+ <=> 7,8-Dihydrobiopterin + NADPH + H+ (R11765, EC 1.5.1.3). Catalysed by dihydrofolate reductase: GWCH70_1582.
* Molybdoenzyme molybdenum cofactor => Guanylyl molybdenum cofactor. Molybdoenzyme molybdenum cofactor + GTP <=> Guanylyl molybdenum cofactor + Diphosphate (R11581, EC 2.7.7.77). Catalysed by molybdenum cofactor guanylyltransferase: GWCH70_0724.
* 4-Amino-4-deoxychorismate => 4-Aminobenzoate. 4-Amino-4-deoxychorismate <=> 4-Aminobenzoate + Pyruvate (R05553, EC 4.1.3.38). Catalysed by 4-amino-4-deoxychorismate lyase: GWCH70_0071.
* Chorismate => 4-Amino-4-deoxychorismate. Chorismate + 2 L-Glutamine + H2O <=> 4-Amino-4-deoxychorismate + 2 L-Glutamate + Ammonia (R12939, EC 2.6.1.123). Catalysed by 4-amino-4-deoxychorismate synthase (2-amino-4-deoxychorismate-forming) component II: GWCH70_0070.
* THF-polyglutamate <=> THF-polyglutamate. ATP + THF-polyglutamate(n) + L-Glutamate <=> ADP + Orthophosphate + THF-polyglutamate(n+1) (R04241, EC 6.3.2.17). Catalysed by dihydrofolate synthase / folylpolyglutamate synthase: GWCH70_2572.

Name of this pathway: Folate biosynthesis - Geobacillus sp. WCH70
KEGG pathway gwc00790
Class: Metabolism > Metabolism of cofactors and vitamins

Modules complete in this genome
* Tetrahydrofolate biosynthesis, GTP => THF (M00126)
